One subsystem of Model Exported from COBRA Toolbox (emilpaulitz/PCM), a genome-scale metabolic model of an organism or community that the file does not name: 8 reactions and 6 genes.

reaction | equation | compartment | EC | gene rule | PMID
7,8-dihydroneopterin glycolaldehyde-lyase [6-(hydroxymethyl)-7,8-dihydropterin-forming] | 7,8-Dihydroneopterin => Glycolaldehyde + 6-(Hydroxymethyl)-7,8-dihydropterin | chloroplast | - | - | -
7,8-dihydroneopterin 3'-triphosphate diphosphohydrolase | H2O, water + 7,8-Dihydroneopterin 3'-triphosphate => Diphosphate, Pyrophosphate + 3 H+, proton + Dihydroneopterin phosphate | chloroplast | - | - | -
chorismate:L-glutamine aminotransferase; 2.6.1.85 | Glutamine + H+, proton + Chorismate => Glutamate + 4-Amino-4-deoxychorismate | chloroplast | 2.6.1.85 | ATCol_0_2G33890 | -
4-amino-4-deoxychorismate pyruvate-lyase; 4.1.3.38 | 4-Amino-4-deoxychorismate => Pyruvate + H+, proton + 4-Aminobenzoate; p-ABA | chloroplast | 4.1.3.38 | ATCol_0_1G32450 and At2g29690 and At3g55870 | -
(7,8-dihydropterin-6-yl)methyl diphosphate:4-aminobenzoate 2-amino-4-hydroxy-7,8-dihydropteridine-6-methenyltransferase | 4-Aminobenzoate; p-ABA + 6-Hydroxymethyl-7,8-dihydropterin diphosphate => Diphosphate, Pyrophosphate + 3 H+, proton + Dihydropteroate | chloroplast | - | - | -
4-amino-4-deoxychorismate pyruvate-lyase; 4.1.3.38 | 4-Amino-4-deoxychorismate => Pyruvate + H+, proton + 4-Aminobenzoate; p-ABA | chloroplast | 4.1.3.38 | ATCol_0_1G32450 and At2g29690 and At5g05730 | -
4-amino-4-deoxychorismate pyruvate-lyase; 4.1.3.38 | 4-Amino-4-deoxychorismate => Pyruvate + H+, proton + 4-Aminobenzoate; p-ABA | chloroplast | 4.1.3.38 | ATCol_0_5G55140 and At2g29690 and At3g55870 | -
4-amino-4-deoxychorismate pyruvate-lyase; 4.1.3.38 | 4-Amino-4-deoxychorismate => Pyruvate + H+, proton + 4-Aminobenzoate; p-ABA | chloroplast | 4.1.3.38 | ATCol_0_5G55140 and At2g29690 and At5g05730 | -

Subsystem: MetaCyc:tetrahydrofolate biosynthesis II